Other glycan degradation - Escherichia coli B REL606
KEGG pathway ebr00511
Organism: Escherichia coli B REL606 (Prokaryotes > Bacteria > Enterobacteria > Escherichia)
The steps and any description are KEGG's general ones. This genome's genes are matched to them by orthology.
Class: Metabolism > Glycan biosynthesis and metabolism

[Genes]
- lacZ (ECB_00298): beta-D-galactosidase [K01190; EC 3.2.1.23]
- ebgA (ECB_02945): cryptic beta-D-galactosidase, alpha subunit [K12111; EC 3.2.1.23]
- ebgC (ECB_02946): cryptic beta-D-galactosidase, beta subunit [K12112]
